Cardiolipin Biosynthesis CL(18:2(9Z,12Z)/20:3(11Z,14Z,17Z)/18:4(6Z,9Z,12Z,15Z)/22:5(7Z,10Z,13Z,16Z,19Z)) (SMP0248119)

Organism: Homo sapiens
Category: Metabolic

Description:
Cardiolipin (CL) is an important component of the inner mitochondrial membrane where it constitutes about 20% of the total lipid composition. It is essential for the optimal function of numerous enzymes that are involved in mitochondrial energy metabolism (Wikipedia). Cardiolipin biosynthesis occurs mainly in the mitochondria, but there also exists an alternative synthesis route for CDP-diacylglycerol that takes place in the endoplasmic reticulum. This second route may supplement this pathway. All membrane-localized enzymes are coloured dark green in the image. First, dihydroxyacetone phosphate (or glycerone phosphate) from glycolysis is used by the cytosolic enzyme glycerol-3-phosphate dehydrogenase [NAD(+)] to synthesize sn-glycerol 3-phosphate. Second, the mitochondrial outer membrane enzyme glycerol-3-phosphate acyltransferase esterifies an acyl-group to the sn-1 position of sn-glycerol 3-phosphate to form 1-acyl-sn-glycerol 3-phosphate (lysophosphatidic acid or LPA). Third, the enzyme 1-acyl-sn-glycerol-3-phosphate acyltransferase converts LPA into phosphatidic acid (PA or 1,2-diacyl-sn-glycerol 3-phosphate) by esterifying an acyl-group to the sn-2 position of the glycerol backbone. PA is then transferred to the inner mitochondrial membrane to continue cardiolipin synthesis. Fourth, magnesium-dependent phosphatidate cytidylyltransferase catalyzes the conversion of PA into CDP-diacylglycerol. Fifth, CDP-diacylglycerol--glycerol-3-phosphate 3-phosphatidyltransferase synthesizes phosphatidylglycerophosphate (PGP). Sixth, phosphatidylglycerophosphatase and protein-tyrosine phosphatase dephosphorylates PGP to form phosphatidylglycerol (PG). Last, cardiolipin synthase catalyzes the synthesis of cardiolipin by transferring a phosphatidyl group from a second CDP-diacylglycerol to PG. It requires a divalent metal cation cofactor.

Reactions among these elements:
1. Dihydroxyacetone phosphate + NADH => Glycerol 3-phosphate + NAD; catalyst: Glycerol-3-phosphate dehydrogenase [NAD(+)], cytoplasmic (GPD1)
2. Linoleoyl-CoA + Glycerol 3-phosphate => Coenzyme A + LysoPA(18:2(9Z,12Z)/0:0); catalyst: Glycerol-3-phosphate acyltransferase (GPAM), glycerol-3-phosphate acyltransferase

Proteins:
Glycerol-3-phosphate dehydrogenase [NAD(+)], cytoplasmic (GPD1, P21695); 1-Acyl-sn-glycerol-3-phosphate acyltransferase epsilon (AGPAT5, Q9NUQ2); Phosphatidate cytidylyltransferase 2 (CDS2, O95674); CDP-diacylglycerol--glycerol-3-phosphate 3-phosphatidyltransferase, mitochondrial (PGS1, Q32NB8); Phosphatidylglycerophosphatase and protein-tyrosine phosphatase 1 (PTPMT1, Q8WUK0); Cardiolipin synthase (CRLS1, Q9UJA2); Glycerol-3-phosphate acyltransferase

Genes in the diagram:
GPAM

Metabolites:
Coenzyme A; Cytidine monophosphate; Cytidine triphosphate; Dihydroxyacetone phosphate; Eicosatrienoyl-CoA; Glycerol 3-phosphate; Hydrogen Ion; Linoleoyl-CoA; LysoPA(18:2(9Z,12Z)/0:0); NAD; NADH; PG(16:0/16:0); Phosphate; Pyrophosphate; Water

References:
PMID 16678169, PMID 21173190, PMID 22409430, PMID 18238778, PMID 24549054, PMID 7772607, PMID 14702039, PMID 17974005